eiAC560 (shakyawar/SupplMaterial_PhD): Galactose metabolism
Organism: Leishmania major strain Friedlin
3 reactions and 3 genes.
The model file names no subsystems; reactions are grouped by the subsystem or pathway that their identifiers have in BiGG, VMH, KEGG or MetaCyc, so a group may be only a fragment of its pathway.

1. Galactokinase, EC 2.7.1.6
   D Galactose + ATP => ADP + H + α-D-galactose 1-phosphate  (glycosome)
   Genes: LmjF35.2740

2. UDPglucose 4-epimerase, EC 5.1.3.2
   UDPglucose <=> UDPgalactose  (glycosome)
   Genes: LmjF33.2300

3. GALU, EC 2.7.7.9
   UTP + D Glucose 1 phosphate + H <=> Diphosphate + UDPglucose  (cytoplasm)
   Genes: LmjF18.0990

Genes: LmjF35.2740, LmjF33.2300, LmjF18.0990